Pathway: Biosynthesis of cofactors - Robiginitalea rubriflava IMCC43444
KEGG pathway rrv01240
Organism: Robiginitalea rubriflava IMCC43444
Derived from the reference map by orthology, which does not show that the pathway is active here.
Only part of this genome's gene assignments is listed here.
Class: Pathway map

Reactions:
- Malonyl-[acp] methyl ester => 3-Ketoglutaryl-[acp] methyl ester. Malonyl-[acp] methyl ester + Malonyl-[acyl-carrier protein] <=> 3-Ketoglutaryl-[acp] methyl ester + CO2 + Acyl-carrier protein (R10115, EC 2.3.1.179). Catalysed by 3-oxoacyl-[acyl-carrier-protein] synthase II: fabF (ACT6NU_06905).
- Glutaryl-[acp] methyl ester => 3-Ketopimeloyl-[acp] methyl ester. Glutaryl-[acp] methyl ester + Malonyl-[acyl-carrier protein] <=> 3-Ketopimeloyl-[acp] methyl ester + CO2 + Acyl-carrier protein (R10119, EC 2.3.1.179). Catalysed by 3-oxoacyl-[acyl-carrier-protein] synthase II: fabF.
- GTP => 2,5-Diamino-6-(5-phospho-D-ribosylamino)pyrimidin-4(3H)-one. GTP + 4 H2O <=> Formate + 2,5-Diamino-6-(5-phospho-D-ribosylamino)pyrimidin-4(3H)-one + 2 Orthophosphate (R00425, EC 3.5.4.25). Catalysed by 3,4-dihydroxy 2-butanone 4-phosphate synthase / GTP cyclohydrolase II: ribB (ACT6NU_12700).
- D-Ribulose 5-phosphate => L-3,4-Dihydroxybutan-2-one 4-phosphate. D-Ribulose 5-phosphate <=> L-3,4-Dihydroxybutan-2-one 4-phosphate + Formate (R07281, EC 4.1.99.12). Catalysed by 3,4-dihydroxy 2-butanone 4-phosphate synthase / GTP cyclohydrolase II: ribB.
- Thiamin monophosphate => Thiamin diphosphate. ATP + Thiamin monophosphate <=> ADP + Thiamin diphosphate (R00617, EC 2.7.4.16). Catalysed by thiamine-monophosphate kinase: thiL (ACT6NU_05425).
- Orotate + 5-Phospho-alpha-D-ribose 1-diphosphate => Orotidine 5'-phosphate. Orotidine 5'-phosphate + Diphosphate <=> Orotate + 5-Phospho-alpha-D-ribose 1-diphosphate (R01870, EC 2.4.2.10). Catalysed by orotate phosphoribosyltransferase: pyrE (ACT6NU_01830).
- Enzyme N6-(dihydrolipoyl)lysine <=> Enzyme N6-(lipoyl)lysine. Enzyme N6-(dihydrolipoyl)lysine + NAD+ <=> Enzyme N6-(lipoyl)lysine + NADH + H+ (R07618, EC 1.8.1.4). Catalysed by dihydrolipoyl dehydrogenase: lpdA (ACT6NU_11590), lpdA (ACT6NU_12745).
- L-Methionine => S-Adenosyl-L-methionine. Orthophosphate + Diphosphate + S-Adenosyl-L-methionine <=> ATP + L-Methionine + H2O (R00177, EC 2.5.1.6). Catalysed by S-adenosylmethionine synthetase: metK (ACT6NU_02650).
